16bestgem Phaeodactylum tricornutum: mitochondrial NADPH production (yeast)
Organism: Phaeodactylum tricornutum
5 reactions and 30 genes.

reaction | equation | compartment | EC | gene rule | PMID
ALDEHYDE-DEHYDROGENASE-NADP+-RXN: NADP-acetaldehyde dehydrogenase | an aldehyde + NADP+ + H2O → a carboxylate + NADPH + 2 H+ | cytosol | - | PHATRDRAFT_16540 | -
ALDHDEHYDROG-RXN: CoA-independent aldehyde dehydrogenase | an aldehyde + NAD+ + H2O → a carboxylate + NADH + 2 H+ | cytosol | - | (PHATRDRAFT_16540) or (PHATR_10196) or (PHATRDRAFT_45886 and PHATRDRAFT_bd976) or (PHATRDRAFT_20445) or (PHATR_43900) or (PHATR_28191) or (PHATRDRAFT_43604) or (PHATRDRAFT_23467) | -
NAD-KIN-RXN: ATP:NAD+ 2'-phosphotransferase | NAD+ + ATP → H+ + NADP+ + ADP | cytosol | - | (PHATRDRAFT_45192) or (PHATRDRAFT_12501) or (PHATRDRAFT_4074) or (PHATRDRAFT_42928) | -
NADH-KINASE-RXN: ATP:NADH 2'-phosphotransferase | NADH + ATP → H+ + NADPH + ADP | cytosol | - | PHATRDRAFT_4074 | -
RXN0-5330: NADH dehydrogenase (ubiquinone-8 ) | a ubiquinone + NADH + H+ → a ubiquinol + NAD+ | cytosol | - | (PHATRDRAFT_44596) or (PHATRDRAFT_35590) or (PHATRDRAFT_26970) or (PHATRDRAFT_22919) or (PHATRDRAFT_34392) or (PHATRDRAFT_48767) or (PHATRDRAFT_11373) or (PHATRDRAFT_28620) or (PHATRDRAFT_bd1704) or (PHATRDRAFT_49313) or (PHATRDRAFT_47885) or (PHATRDRAFT_11305) or (PHATRDRAFT_16430) or (PHATRDRAFT_16430 and PHATRDRAFT_26970 and PHATRDRAFT_11373) or (PHATRDRAFT_42942) or (PHATR_43944) or (PHATRDRAFT_14260) or (PHATRDRAFT_41645) | -